One subsystem of 1496.2548.PATRIC.KEGGprot.bhi (csbl/cdifficile_diet_interactions), a genome-scale metabolic model of an organism or community that the file does not name: 8 reactions and 28 genes.
The model file names no subsystems; reactions are grouped by the subsystem or pathway that their identifiers have in BiGG, VMH, KEGG or MetaCyc, so a group may be only a fragment of its pathway.
Gene identifiers with a prefix, such as cdc:CD196_2575, appear to be sequence matches in KEGG and can belong to other species.

1. Selenocystathionine L-homocysteine-lyase (deaminating), EC 4.4.1.8
   Selenocystathionine + H2O ⇌ Selenohomocysteine + NH3 + Pyruvate  (cytosol)
   Genes: cdc:CD196_2575 or cdc:CD196_1806 or cdc:CD196_2330 or fpe:Ferpe_0257 or cdc:CD196_2537 or cdc:CD196_2817 or cdc:CD196_3217

2. 5-methyltetrahydropteroyltri-L-glutamate:L-selenohomocysteine Se-methyltransferase, EC 2.1.1.13, 2.1.1.14
   5-Methyltetrahydropteroyltri-L-glutamate + Selenohomocysteine ⇌ Tetrahydropteroyltri-L-glutamate + Selenomethionine  (cytosol)
   Genes: cdc:CD196_3388 or cdf:CD630_35960 or eel:EUBELI_01383

3. Selenomethionine methanethiol-lyase (deaminating), EC 4.4.1.1, 4.4.1.11
   Selenomethionine + H2O ⇌ Methaneselenol + NH3 + 2-Oxobutyrate  (cytosol)
   Genes: cbi:CLJ_B0032 or cdf:CD630_35770 or cdc:CD196_3369

4. methaneselenol:NADP+ oxidoreductase, EC 1.8.1.9
   Methylselenic acid + 2 NADPH + 3 H+ ⇌ Methaneselenol + 2 H2O + 2 NADP  (cytosol)
   Genes: pdc:CDIF630_01876 or chy:CHY_0560 or cdf:CD630_23560 or cdf:CD630_21170 or mkr:MKOR_10210 or mcht:MCHIJ_41150

5. Hydrogen selenide:NADP+ oxidoreductase, EC 1.8.1.-, 1.8.1.9
   3 NADPH + Selenite + 4 H+ ⇌ 3 NADP + Selenide + 3 H2O  (cytosol)
   Genes: pdc:CDIF630_01876 or chy:CHY_0560 or cdf:CD630_23560 or cdf:CD630_21170 or mkr:MKOR_10210 or mcht:MCHIJ_41150

6. Selenide,Water Dikinase, EC 2.7.9.3
   H2O + ATP + Selenide ⇌ Selenophosphate + Phosphate + AMP + H+  (cytosol)
   Genes: cdc:CD196_2341

7. Selenocysteine synthase, EC 2.9.1.1
   L-Seryl-tRNA(Sec) + Selenophosphate ⇌ L-Selenocysteinyl-tRNA(Sec) + Phosphate + 2 H+  (cytosol)
   Genes: cdc:CD196_2340 or cdc:CD196_3455

8. ATP:selenate adenylyltransferase, EC 2.7.7.4
   Selenate + ATP ⇌ PPi + Adenylylselenate  (cytosol)
   Genes: age:AA314_06455 or dvn:HQ394_03370 or ebi:EbC_35320 or azz:DEW08_13305 or cace:CACET_c13400 or siw:GH266_22410

Subsystem: Selenocompound metabolism